Lactobacillus plantarum strain I08 (Tjmoutinho/Lactobacillus): genome-scale metabolic model of Lactiplantibacillus plantarum
File 1590.340.xml in the GitHub repository Tjmoutinho/Lactobacillus.

The model has 1116 reactions, 1160 metabolites and 673 genes. Metabolites by compartment: cytosol 1060, extracellular 100.
The model file names no subsystems; reactions are grouped by the subsystem or pathway that their identifiers have in BiGG, VMH, KEGG or MetaCyc, so a group may be only a fragment of its pathway.

Subsystems (reactions, genes):
- Reactions with no subsystem: 282, 247
- Transport: 108, 119
- Exchange and demand reactions: 101, 0
- Purine metabolism: 46, 44
- Pyrimidine metabolism: 43, 45
- Glycolysis / Gluconeogenesis: 22, 42
- Arginine and proline metabolism: 21, 18
- Glycine, serine and threonine metabolism: 21, 29
- Fatty acid biosynthesis: 18, 5
- Cysteine and methionine metabolism: 17, 18
- Porphyrin and chlorophyll metabolism: 17, 4
- Galactose metabolism: 16, 21
- Amino sugar and nucleotide sugar metabolism: 16, 19
- Phenylalanine, tyrosine and tryptophan biosynthesis: 16, 13
- Histidine metabolism: 15, 15
- Pentose phosphate pathway: 15, 20
- Alanine, aspartate and glutamate metabolism: 14, 21
- Pentose and glucuronate interconversions: 12, 17
- Pantothenate and CoA biosynthesis: 11, 7
- One carbon pool by folate: 11, 7
- Folate biosynthesis: 10, 8
- Glycerophospholipid metabolism: 10, 11
- Terpenoid backbone biosynthesis: 9, 13
- Pyruvate metabolism: 9, 20
- Fructose and mannose metabolism: 9, 11
- Starch and sucrose metabolism: 8, 13
- Propanoate metabolism: 8, 14
- Riboflavin metabolism: 8, 6
- Thiamine metabolism: 8, 7
- Nicotinate and nicotinamide metabolism: 8, 9
- Peptidoglycan biosynthesis: 7, 5
- Lysine biosynthesis: 7, 4
- Vitamin B6 metabolism: 7, 4
- Glyoxylate and dicarboxylate metabolism: 7, 7
- Naphthalene degradation: 7, 6
- Ubiquinone and other terpenoid-quinone biosynthesis: 7, 8
- Primary bile acid biosynthesis: 6, 5
- Anthocyanin biosynthesis: 6, 1
- Glutathione metabolism: 5, 5
- Sphingolipid metabolism: 4, 3
- beta-Alanine metabolism: 4, 5
- Streptomycin biosynthesis: 4, 5
- Atrazine degradation: 4, 3
- Geraniol degradation: 4, 2
- Retinol metabolism: 4, 6
- Carbon fixation in photosynthetic organisms: 4, 6
- Tryptophan metabolism: 4, 3
- Glycerolipid metabolism: 4, 9
- Methane metabolism: 3, 5
- Phenylalanine metabolism: 3, 4
- Citrate cycle (TCA cycle): 3, 2
- Phosphonate and phosphinate metabolism: 3, 3
- Taurine and hypotaurine metabolism: 3, 6
- Steroid biosynthesis: 3, 2
- Lysine degradation: 3, 2
- Aminobenzoate degradation: 3, 2
- Valine, leucine and isoleucine degradation: 3, 1
- superpathway of chorismate metabolism: 3, 2
- Drug metabolism - cytochrome P450: 3, 5
- D-Glutamine and D-glutamate metabolism: 3, 3
- Limonene and pinene degradation: 2, 1
- Ascorbate and aldarate metabolism: 2, 2
- Inositol phosphate metabolism: 2, 1
- Arachidonic acid metabolism: 2, 1
- Ether lipid metabolism: 2, 1
- Polycyclic aromatic hydrocarbon degradation: 2, 1
- Chloroalkane and chloroalkene degradation: 2, 5
- Fatty Acid Degradation: 2, 5
- D-Alanine metabolism: 2, 2
- Carotenoid biosynthesis: 2, 2
- Glycosphingolipid biosynthesis - ganglio series: 2, 2
- Benzoate degradation: 2, 2
- Zeatin biosynthesis: 2, 1
- Drug metabolism - other enzymes: 2, 2
- Tyrosine metabolism: 2, 10
- Biosynthesis of siderophore group nonribosomal peptides: 1, 1
- S-adenosyl-L-methionine cycle I: 1, 1
- superpathway of purines degradation in plants: 1, 1
- homospermidine biosynthesis: 1, 1
- (aminomethyl)phosphonate degradation: 1, 1
- Tropane, piperidine and pyridine alkaloid biosynthesis: 1, 1
- pyruvate fermentation to opines: 1, 1
- L-proline biosynthesis II (from arginine): 1, 4
- poly(ribitol phosphate) wall teichoic acid biosynthesis I (B. subtilis): 1, 1
- fructan biosynthesis: 1, 2
- glycerol degradation I: 1, 5
- citrate lyase activation: 1, 1
- Clavulanic acid biosynthesis: 1, 2
- Synthesis and degradation of ketone bodies: 1, 1
- Lipoic acid metabolism: 1, 2
- succinoglycan biosynthesis: 1, 2
- Flavone and flavonol biosynthesis: 1, 2
- Butanoate metabolism: 1, 1
- rubber biosynthesis: 1, 1
- Nitrogen metabolism: 1, 1
- sophoraflavanone G biosynthesis: 1, 1
- galactitol degradation: 1, 1
- glycerol degradation V: 1, 4
- heterolactic fermentation: 1, 2
- ATP biosynthesis: 1, 4
- Lipopolysaccharide biosynthesis: 1, 1
- superpathway of methylglyoxal degradation: 1, 2
- aerobic respiration I (cytochrome c): 1, 1
- dibenzothiophene desulfurization: 1, 3
- lactose degradation II: 1, 1
- Cyanoamino acid metabolism: 1, 1
- ophiobolin F biosynthesis: 1, 3
- Metabolism of xenobiotics by cytochrome P450: 1, 5
- L-methionine salvage from L-homocysteine: 1, 1
- L-lysine biosynthesis V: 1, 1
- Sesquiterpenoid and triterpenoid biosynthesis: 1, 1
- superpathway of cytosolic glycolysis (plants), pyruvate dehydrogenase and TCA cycle: 1, 1
- Styrene degradation: 1, 1
- C5-Branched dibasic acid metabolism: 1, 1
- sedoheptulose bisphosphate bypass: 1, 3
- pentose phosphate pathway (oxidative branch) I: 1, 1
- superpathway of pentose and pentitol degradation: 1, 2
- L-leucine degradation I: 1, 0
- superpathway of ergosterol biosynthesis I: 1, 0
- enterobacterial common antigen biosynthesis: 1, 0
- L-isoleucine degradation I: 1, 0

Biomass reaction GramPositiveBiomass auto biomass: 41.2914 ATP + 0.00793966 NAD + 0.00793966 NADP + 0.00793966 CoA + 0.00793966 FAD + 0.00793966 Pyridoxal phosphate + 0.00793966 S-Adenosyl-L-methionine + 0.261005 L-Glutamate + 0.00793966 Heme + 0.00793966 Mn2+ + 0.409331 Glycine + 0.00793966 Zn2+ + 0.267561 L-Alanine + 0.0424026 GTP + 0.323695 L-Lysine + 0.148326 L-Aspartate + 0.00793966 GSH + 0.00793966 Sulfate + 0.193398 L-Arginine + 0.0261242 CTP + 0.261005 L-Glutamine + 0.216753 L-Serine + 0.00793966 TPP + 0.00793966 Cu2+ + 0.113498 L-Methionine + 0.0282247 UTP + 0.00793966 Ca2+ + 0.0544956 L-Tryptophan + 0.176189 L-Phenylalanine + 41.257 H+ + 0.11104 L-Tyrosine + 0.056954 L-Cysteine + 0.00793966 Tetrahydrofolate + 0.00793966 Cl- + 0.34746 L-Leucine + 0.0149425 dATP + 0.00793966 Putrescine + 0.0819482 L-Histidine + 0.161028 L-Proline + 0.148326 L-Asparagine + 0.00793966 Co2+ + 0.307716 L-Valine + 0.186842 L-Threonine + 0.00793966 Calomide + 0.00793966 10-Formyltetrahydrofolate + 0.00793966 K+ + 0.00793966 Riboflavin + 0.0119325 dGTP + 0.00793966 Mg + 0.00793966 Spermidine + 0.270429 L-Isoleucine + 0.00793966 5-Methyltetrahydrofolate + 0.0119325 dCTP + 0.0149425 TTP + 0.00793966 Siroheme + 0.00180606 Bactoprenyl diphosphate + 0.00793966 Fe2+ + 0.00793966 fe3 + 0.00180606 tcam + 0.00793966 ACP + 0.00793966 2-Demethylmenaquinone 8 + 0.00793966 Menaquinone 8 + 0.00858713 phosphatidylethanolamine dioctadecanoyl + 0.00858713 Phosphatidylglycerol dioctadecanoyl + 0.00793966 Ubiquinone-8 + 0.00180606 Peptidoglycan polymer (n subunits) + 0.00180606 glycerol teichoic acid (n=45), linked, unsubstituted + 0.00180606 glycerol teichoic acid (n=45), linked, D-ala substituted + 0.00180606 glycerol teichoic acid (n=45), linked, glucose substituted + 0.00858713 Diisoheptadecanoylphosphatidylethanolamine + 0.00858713 Dianteisoheptadecanoylphosphatidylethanolamine + 0.00858713 Diisoheptadecanoylphosphatidylglycerol + 0.00858713 Dianteisoheptadecanoylphosphatidylglycerol + 0.00180606 Stearoyllipoteichoic acid (n=24), linked, unsubstituted + 0.00180606 Isoheptadecanoyllipoteichoic acid (n=24), linked, unsubstituted + 0.00180606 Anteisoheptadecanoyllipoteichoic acid (n=24), linked, unsubstituted + 0.00180606 Stearoyllipoteichoic acid (n=24), linked, glucose substituted + 0.00180606 Isoheptadecanoyllipoteichoic acid (n=24), linked, glucose substituted + 0.00180606 Anteisoheptadecanoyllipoteichoic acid (n=24), linked, glucose substituted + 0.00180606 Stearoyllipoteichoic acid (n=24), linked, N-acetyl-D-glucosamine + 0.00180606 Isoheptadecanoyllipoteichoic acid (n=24), linked, N-acetyl-D-glucosamine + 0.00180606 Anteisoheptadecanoyllipoteichoic acid (n=24), linked, N-acetyl-D-glucosamine + 0.00180606 Stearoyllipoteichoic acid (n=24), linked, D-alanine substituted + 0.00180606 Isoheptadecanoyllipoteichoic acid (n=24), linked, D-alanine substituted + 0.00180606 Anteisoheptadecanoyllipoteichoic acid (n=24), linked, D-alanine substituted + 0.00858713 Stearoylcardiolipin (B. subtilis) + 0.00858713 Isoheptadecanoylcardiolipin (B. subtilis) + 0.00858713 Anteisoheptadecanoylcardiolipin (B. subtilis) + Protein biosynthesis + DNA replication + RNA transcription => 45.354 H2O + 41.257 ADP + 41.2491 Phosphate + 0.184896 PPi + 0.00793966 Dimethylbenzimidazole + 0.00793966 Cobinamide + Biomass + 0.00793966 apo-ACP + 0.00722423 Peptidoglycan polymer (n-1 subunits)